Pathway: Carbapenem biosynthesis - Bifidobacterium breve NCFB 2258
KEGG pathway bbrn00332
Organism: Bifidobacterium breve NCFB 2258 (Prokaryotes > Bacteria > Actinomycetota > Bifidobacterium)
Projected from a reference pathway through KEGG orthologs, so not all of it need apply to this organism.
Class: Metabolism > Biosynthesis of other secondary metabolites

Reactions:
L-Glutamate => L-Glutamyl 5-phosphate. ATP + L-Glutamate <=> ADP + L-Glutamyl 5-phosphate (R00239, EC 2.7.2.11). Catalysed by glutamate 5-kinase: B2258_1753.
L-Glutamyl 5-phosphate => L-Glutamate 5-semialdehyde. L-Glutamate 5-semialdehyde + Orthophosphate + NADP+ <=> L-Glutamyl 5-phosphate + NADPH + H+ (R03313, EC 1.2.1.41). Catalysed by glutamate-5-semialdehyde dehydrogenase: B2258_0686.
